One subsystem of AGORA2 Streptococcus anginosus ERR2221320, a genome-scale metabolic model of Streptococcus anginosus ERR2221320, version 2.01: 4 reactions and 4 genes.

reaction | equation | compartment | EC | gene rule | PMID
glutamate racemase | D-Glutamate <-> L-glutamate | cytosol | 5.1.1.3 | ERR2221320.contigs.RAST.CDS.1033 | -
Glutamine Synthetase | ATP + L-glutamate + Ammonium -> ADP + L-glutamine + H+ + phosphate | cytosol | 6.3.1.2 | ERR2221320.contigs.RAST.CDS.318 | -
L-Glutamate:NADP+ oxidoreductase (transaminating) | 2 L-glutamate + NADP+ <-> 2-Oxoglutarate + L-glutamine + H+ + NADPH | cytosol | 1.4.1.13 | ERR2221320.contigs.RAST.CDS.403 and unknown gene | -
glutamate dehydrogenase (NADP) | L-glutamate + H2O + NADP+ <-> 2-Oxoglutarate + H+ + NADPH + Ammonium | cytosol | 1.4.1.4 | ERR2221320.contigs.RAST.CDS.1701 | -

Subsystem: Glutamate metabolism